Cardiolipin Biosynthesis CL(10:0/14:1(9Z)/15:0/27:1(9Z)) (SMP0003747, PW004545)

Organism: Saccharomyces cerevisiae
Category: Metabolite Pathway / Metabolic

Description
The biosynthesis of cardiolipin (CL) begins in the endoplasmic reticulum. Glycerone phosphate interacts with an NADPH resulting in the release of NADP and glycerol 3-phosphate. Glycerol 3-phosphate reacts with glycerol-3-phosphate O-acyltransferase resulting in the release of 1-acyl-sn-glycerol 3-phosphate (lysophosphatidic acid or LysoPA). The resulting compound reacts with an acyl-CoA via lysophosphatidate acyltransferase, resulting in the release of a phosphatidic acid (PA or 1,2-diacyl-sn-glycerol 3-phosphate). Phosphatidic acid is transported to the mitochondrial outer membrane. Once in, it gets transported into the mitochondrial inner membrane. The phosphatidic acid reacts with cytidine triphosphate through a phosphatidate cytidyltransferase resulting in the release of a CDP-diacylglycerol (CDP-DG). The resulting compound reacts with a glycerol 3-phosphate through a CDP-diacylglycerol-glycerol-3-phosphate 3-phosphatidyltransferase resulting in the release of cytidine monophosphate and phosphatidylglycerophosphate (PGP). PGP reacts with phosphatidylglycerophosphatase GEP4 resulting in the release of phosphatidylglycerol (PG). PG reacts with a CDP-DG through a cardiolipin synthase resulting in the release of CL and cytidine monophosphate. Cardiolipin remodelling begins with the removal of an acyl chain to form 1-monolysocardiolipin (1-MLCL) via the lipase Cld1p. This is followed by the enzyme Taz1p transferring an acyl chain from a phospholipid (e.g. phosphatidylcholine) to reform cardiolipin.

Reactions and transport
1. Hydrogen Ion + Glycerone phosphate + NADPH => NADP + Glycerol 3-phosphate
2. (2E)-Hexadecenoyl-CoA + Glycerol 3-phosphate => Coenzyme A + 1-palmitoylglycerol 3-phosphate; enzyme: Glycerol-3-phosphate O-acyltransferase (GPT2, SCT1)
3. Palmityl-CoA + 1-palmitoylglycerol 3-phosphate => Coenzyme A + PA(10:0/14:1(9Z)); enzyme: oleoyl-CoA: lysophosphatidate acyltransferase (LOA1, ALE1, TGL4, SLC1, TGL5)
4. Transport: PA(10:0/14:1(9Z)) [Endoplasmic Reticulum] => PA(10:0/14:1(9Z)) [Mitochondrial Outer Membrane]; transporter: ERMES COMPLEX (MMM1, MDM12, MDM10, MDM34)
5. Transport: PA(10:0/14:1(9Z)) [Mitochondrial Outer Membrane] => PA(10:0/14:1(9Z)) [Inner Membrane]; transporter: Ups1/Mdm35p heterodimer (UPS1, MDM35)
6. Cytidine triphosphate + PA(10:0/14:1(9Z)) + Hydrogen Ion => CDP-DG(10:0/14:1(9Z)) + Pyrophosphate; enzyme: Phosphatidate cytidylyltransferase (CDS1, TAM41); EC 2.7.7.41
7. CDP-DG(10:0/14:1(9Z)) + Glycerol 3-phosphate => Cytidine monophosphate + PGP(16:0/16:0) + Hydrogen Ion; enzyme: CDP-diacylglycerol--glycerol-3-phosphate 3-phosphatidyltransferase (PGS1); EC 2.7.8.5
8. Water + PGP(16:0/16:0) => PG(16:0/16:0) + Phosphate; enzyme: Phosphatidylglycerophosphatase GEP4, mitochondrial (GEP4); EC 3.1.3.27
9. CDP-DG(15:0/27:1(9Z)) + PG(16:0/16:0) => Cytidine monophosphate + Hydrogen Ion + CL(10:0/14:1(9Z)/15:0/27:1(9Z)); enzyme: Cardiolipin synthase (CMP-forming) (CRD1); EC 2.7.8.41
10. CL(10:0/14:1(9Z)/15:0/27:1(9Z)) => CL(10:0/14:1(9Z)/15:0/27:1(9Z)) (the change is not specified)
11. CL(10:0/14:1(9Z)/15:0/27:1(9Z)) => 1-MLCL(0:0/16:0/16:0/16:0); enzyme: lipase Cldp1 (CENPK1137D_3078)
12. 1-MLCL(0:0/16:0/16:0/16:0) => 2-MLCL(16:0/16:0/16:0/0:0)
13. 2-MLCL(16:0/16:0/16:0/0:0) => 2-MLCL(16:0/16:0/16:0/0:0) (the change is not specified)
14. 2-MLCL(16:0/16:0/16:0/0:0) => CL(10:0/14:1(9Z)/15:0/27:1(9Z)); enzyme: transacylase Taz1p (CENPK1137D_1833)

Proteins
Glycerol-3-phosphate O-acyltransferase 2 (GPT2, P36148); Glycerol-3-phosphate O-acyltransferase 1 (SCT1, P32784); acyl-CoA:lyso-phospholipid acyltransferase (ALE1, Q08548); Probable 1-acyl-sn-glycerol-3-phosphate acyltransferase (SLC1, P33333); Lipase 4 (TGL4, P36165); Lysophosphatidic acid:oleoyl-CoA acyltransferase 1 (LOA1, Q06508); Lipase 5 (TGL5, Q12043); CDP-diacylglycerol--glycerol-3-phosphate 3-phosphatidyltransferase (PGS1, P25578); Phosphatidate cytidylyltransferase, mitochondrial (TAM41, P53230); Phosphatidylglycerophosphatase GEP4, mitochondrial (GEP4, P38812); Protein UPS1, mitochondrial (UPS1, Q05776); Mitochondrial distribution and morphology protein 34 (MDM34, P53083); Phosphatidate cytidylyltransferase (CDS1, P38221); Mitochondrial distribution and morphology protein 35 (MDM35, O60200); Maintenance of mitochondrial morphology protein 1 (MMM1, P41800); Mitochondrial distribution and morphology protein 10 (MDM10, P18409); Mitochondrial distribution and morphology protein 12 (MDM12, Q92328); Cardiolipin synthase (CMP-forming) (CRD1, Q07560); lipase Cldp1 (CENPK1137D_3078, N1P9W4); transacylase Taz1p (CENPK1137D_1833, N1NWI7)

Metabolites
(2E)-Hexadecenoyl-CoA; 1-MLCL(0:0/16:0/16:0/16:0); 1-palmitoylglycerol 3-phosphate; 2-MLCL(16:0/16:0/16:0/0:0); CDP-DG(10:0/14:1(9Z)); CDP-DG(15:0/27:1(9Z)); CL(10:0/14:1(9Z)/15:0/27:1(9Z)); Coenzyme A; Cytidine monophosphate; Cytidine triphosphate; Glycerol 3-phosphate; Glycerone phosphate; Hydrogen Ion; NADP; NADPH; PA(10:0/14:1(9Z)); PG(16:0/16:0); PGP(16:0/16:0); Palmityl-CoA; Phosphate; Pyrophosphate; Water

References
PMID 8196651, PMID 7961476, PMID 15210723, PMID 7476212, PMID 8789261, PMID 9169874, PMID 11544256, PMID 8196765, PMID 24374639, PMID 7608137, PMID 1332308, PMID 8972579, PMID 8203164